Pyruvate metabolism in an organism or community that the file does not name
Subsystem of CH8-bin.7 (IdunBurgos/Enrichment_cultures_GEM_analysis), a genome-scale metabolic model of an organism or community that the file does not name. It holds 9 reactions and 8 genes.
The model file names no subsystems; reactions are grouped by the subsystem or pathway that their identifiers have in BiGG, VMH, KEGG or MetaCyc, so a group may be only a fragment of its pathway.

1. Acetate kinase (ACKr), EC 2.7.2.1, 2.7.2.15
   Acetate + ATP <-> Acetyl phosphate + ADP  (cytosol)
   Genes: gene953

2. Sodium transport out via ABC system (NAabcO), EC 3.6.3.15, 3.6.3.7
   ATP [cytosol] + H2O [cytosol] + Sodium [cytosol] -> ADP [cytosol] + H+ [cytosol] + Sodium [extracellular space] + Phosphate [cytosol]
   Genes: gene625

3. Oxaloacetate decarboxylase (OAADC), EC 1.1.1.38, 1.1.1.40, 4.1.1.3
   H+ + Oxaloacetate -> CO2 + Pyruvate  (cytosol)
   Genes: gene128

4. Pyruvate formate lyase (PFL), EC 2.3.1.54
   CoA + Pyruvate -> Acetyl-CoA + Formate  (cytosol)
   Genes: gene1053 or gene1055 or (gene1053 and gene1055)

5. Acetaldehyde dehydrogenase (acetylating) (ACALD), EC 1.2.1.10
   Acetaldehyde + CoA + NAD+ <-> Acetyl-CoA + H+ + NADH  (cytosol)
   Genes: gene343

6. Pyruvate decarboxylase (PYRDC), EC 4.1.1.1
   H+ + Pyruvate -> Acetaldehyde + CO2  (cytosol)

7. Alcohol dehydrogenase  reverse rxn  acetaldehyde   ethanol (ALCD2ir), EC 1.1.1.1, 1.1.1.71
   Acetaldehyde + H+ + NADH <-> Ethanol + NAD+  (cytosol)
   Genes: gene1305

8. Alcohol dehydrogenase (ethanol) (ALCD2x), EC 1.1.1.1, 1.1.1.71
   Ethanol + NAD+ <-> Acetaldehyde + H+ + NADH  (cytosol)
   Genes: gene1305

9. PANO
   H2O + Methylglyoxal + NAD+ -> 2 H+ + NADH + Pyruvate  (cytosol)
   Genes: gene623

Genes: gene343, gene953, gene1305, gene625, gene128, gene623, gene1053, gene1055